A KEGG organism pathway
Organism: Thermococcus sp. 4557 (Prokaryotes > Archaea > Methanobacteriota > Thermococcus)
The steps and any description are KEGG's general ones. This genome's genes are matched to them by orthology.

Genes
* GQS_00285: hypothetical protein [K20276]
* GQS_01875: hypothetical protein [K02035]
* GQS_06190: ABC-type dipeptide/oligopeptide transport system [K02035]
* GQS_06430: ABC-type dipeptide/oligopeptide transport system [K02035]
* GQS_09250: ABC-type periplasmic dipeptide transport protein [K02035]
* GQS_09900: ABC-type dipeptide transport system, dipeptide binding protein [K02035]
* GQS_06420: oligopeptide transport system permease protein appB [K02033]
* GQS_06455: ABC-type transport system, permease component [K02033]
* GQS_06990: ABC-type dipeptide/oligopeptide transport system, permease component [K02033]
* GQS_07660: ABC-type dipeptide/oligopeptide transport system, permease component [K02033]
* GQS_09255: Oligopeptide/dipeptide ABC transporter, permease protein (oppD/dppB) [K02033]
* GQS_09895: ABC-type dipeptide transport system, permease component [K02033]
* GQS_06415: ABC-type dipeptide/oligopeptide transport system, permease component [K02034]
* GQS_06460: ABC-type transport system, permease component [K02034]
* GQS_06985: ABC-type dipeptide/oligopeptide transport system, permease component [K02034]
* GQS_07665: ABC-type dipeptide/oligopeptide transport system, permease component [K02034]
* GQS_09260: binding-protein-dependent transport systems inner membrane component [K02034]
* GQS_09890: ABC-type dipeptide transport system, permease component [K02034]
* GQS_06410: ABC-type dipeptide/oligopeptide transport system, ATPase component [K02031]
* GQS_09265: ABC-type dipeptide/oligopeptide transport system, ATPase component (dppD/oppD) [K02031]
* GQS_09885: ABC-type dipeptide transport system, ATPase component [K02031]
* GQS_06405: ABC-type dipeptide/oligopeptide transport system, ATPase component [K02032]
* GQS_09270: dipeptide ABC transporter, ATP-binding protein [K02032]
* GQS_09880: ABC-type dipeptide transport system, ATPase component [K02032]
* GQS_04765: preprotein translocase subunit SecY [K03076]
* GQS_02100: cell division protein FtsY [K03110]
* GQS_04625: signal recognition particle protein Srp54 [K03106; EC 3.6.5.4]

Name of this pathway: Quorum sensing - Thermococcus sp. 4557
KEGG pathway the02024
Class: Cellular Processes > Cellular community - prokaryotes
